Glycerophospholipid metabolism in Mycoplasmoides pneumoniae 51494
Subsystem of 1263758.3 (emmamglass/Bacterial_Pathogens_GENRE_Database), a genome-scale metabolic model of Mycoplasmoides pneumoniae 51494. It holds 6 reactions and 5 genes.
The model file names no subsystems; reactions are grouped by the subsystem or pathway that their identifiers have in BiGG, VMH, KEGG or MetaCyc, so a group may be only a fragment of its pathway.
Identifiers like mpn:MPN566 are KEGG genes, often of other species, which seem to stand in for this genome's matching genes.

reaction | equation | compartment | EC | gene rule | PMID
rxn29959_c: Glycerophosphodiester phosphodiesterase (Glycerophosphoethanolamine) | Glycerophosphoethanolamine + H2O → Glycerol-3-phosphate + Aminoethanol + H+ | cytosol | 3.1.4.2, 3.1.4.46 | mpn:MPN566 or mpn:MPN420 | -
rxn06045_c: CDPdiacylglycerol:sn-glycerol-3-phosphate 3-phosphatidyltransferase | CDP-diacylglycerol + Glycerol-3-phosphate ⇌ Phosphatidylglycerophosphate + CMP + H+ | cytosol | 2.7.8.5 | mpb:C985_0251 | -
rxn28327_c: RXN-6841 | FAD + Glycerol-3-phosphate ⇌ FADH2 + Glycerone-phosphate | cytosol | 1.1.5.3, 1.1.99.5 | mpb:C985_0051 | -
rxn33398_c: Sn-Glycero-3-Phosphocholine Glycerophosphohydrolase | Glycerophosphocholine + H2O → Choline + H+ + Glycerol-3-phosphate | cytosol | 3.1.4.2, 3.1.4.46 | mpn:MPN566 or mpn:MPN420 | -
rxn06043_c: CTP:phosphatidate cytidyltransferase | CTP + 1,2-diacyl-sn-glycerol 3-phosphate ⇌ PPi + CDP-diacylglycerol | cytosol | 2.7.7.41 | mpn:MPN637 | -
rxn40163_c: 2,3-bis-(O-phytanyl)-sn-glycerol 1-phosphate:acceptor oxidoreductase | (2S)-2,3-bis{[(3R,7R,11R)-3,7,11,15-tetramethylhexadecyl]oxy}propyl phosphate + A ⇌ 2,3-Bis-O-(geranylgeranyl)glycerol 1-phosphate + AH2 | cytosol | 1.3.99.34 | - | -

Genes: mpn:MPN566, mpn:MPN420, mpb:C985_0251, mpb:C985_0051, mpn:MPN637